One subsystem of blankName (kaist-sbml/BtaSBML2964), a genome-scale metabolic model of Homo sapiens: 17 reactions and 22 genes.

1. spermidine:oxygen oxidoreductase (spermidine-forming), EC 1.5.3.17
   H2O + O2 + spermine -> 3-amino-propanal + H2O2 + spermidine  (cytosol)
   Genes: SMOX
   KEGG R09076

2. MAR04079, EC 1.2.1.3
   3-amino-propanal + H2O + NADP+ -> beta-alanine + 2 H+ + NADPH  (cytosol)
   Genes: ALDH3A2 or ALDH2 or ALDH1B1 or ALDH9A1 or ALDH7A1

3. L-histidine:beta-alanine ligase (ADP-forming), EC 6.3.2.11
   ATP + beta-alanine + histidine -> AMP + carnosine + H+ + PPi  (cytosol)
   Genes: CARNS1
   Evidence: PMID 448355, 487087
   KEGG R01164; MetaNetX MNXR105319, MNXR106848

4. Nalpha-(beta-alanyl)-L-histidine hydrolase, EC 3.4.13.3, 3.4.13.20
   carnosine + H2O -> beta-alanine + histidine  (cytosol)
   Genes: CNDP2 or CNDP1
   Evidence: PMID 2334521, 4026801
   KEGG R01166; MetaNetX MNXR100638, MNXR106849

5. MAR07993, EC 1.2.1.3
   3-amino-propanal + H2O + NAD+ -> beta-alanine + 2 H+ + NADH  (cytosol)
   Genes: ALDH3A2 or ALDH2 or ALDH1B1 or ALDH9A1 or ALDH7A1
   MetaNetX MNXR95891

6. spermidine:(acceptor) oxidoreductase
   H2O + O2 + spermidine -> 1,3-diaminopropane + 4-aminobutanal + H2O2  (cytosol)
   KEGG R01914; MetaNetX MNXR104481

7. MAR07992, EC 1.4.3.6, 1.4.3.21, 1.4.3.22
   1,3-diaminopropane + H2O + O2 -> 3-amino-propanal + H+ + H2O2 + NH3  (cytosol)
   Genes: AOC1 or AOC3 or AOC2
   MetaNetX MNXR94687

8. 1, 3-Diaminopropane:Oxygen Oxidoreductase (Deaminating), EC 1.4.3.6
   1,3-diaminopropane + H2O + O2 -> 3-amino-propanal + H2O2 + NH4+  (cytosol)
   Genes: AOC1 or AOC3 or AOC2
   Evidence: PMID 15035803, 8920635, 9653080
   MetaNetX MNXR94687

9. 4-aminobutanal:NAD+ 1-oxidoreductase
   4-aminobutanal + H2O + NAD+ -> 4-aminobutyrate + 2 H+ + NADH  (cytosol)
   Genes: ALDH9A1 or ALDH7A1 or ALDH2 or ALDH3A2
   KEGG R02549; MetaNetX MNXR95191

10. L-aspartate 1-carboxy-lyase (beta-alanine-forming), EC 4.1.1.11, 4.1.1.15
   aspartate + H+ -> beta-alanine + CO2  (cytosol)
   Genes: GAD1 or GAD2 or GADL1
   Evidence: PMID 10411630, 12887686, 1516767, 2878977, 6387051, 6707648
   KEGG R00489; MetaNetX MNXR96077

11. beta-alanine:2-oxoglutarate aminotransferase, EC 2.6.1.55, 2.6.1.19
   3-oxopropanoate + glutamate <-> AKG + beta-alanine  (mitochondria)
   Genes: ABAT
   Evidence: PMID 10447691, 23842, 3113494, 3132542, 4154214, 4719123, 7851425
   KEGG R00908; MetaNetX MNXR95862

12. 3-ureidopropanoate amidohydrolase, EC 3.5.1.6
   3-ureidopropionate + H+ + H2O -> beta-alanine + CO2 + NH3  (cytosol)
   Genes: UPB1
   Evidence: PMID 10542323, 15638804, 3678231
   KEGG R00905; MetaNetX MNXR96347

13. 4-aminobutanal:NAD+ 1-oxidoreductase, EC 1.2.1.3, 1.2.1.19
   4-aminobutanal + H2O + NAD+ -> 4-aminobutyrate + 2 H+ + NADH  (mitochondria)
   Genes: ALDH3A2 or ALDH2 or ALDH1B1 or ALDH9A1 or ALDH7A1
   Evidence: PMID 2925663, 8155713, 8269919, 8786138, 9417993
   KEGG R02549; MetaNetX MNXR95191

14. 3-Hydroxypropionyl-CoA hydro-lyase, EC 4.2.1.17
   acrylyl-CoA + H2O <-> 3-hydroxypropionyl-CoA  (mitochondria)
   Genes: HADHA and EHHADH and ECHS1
   Evidence: PMID 10671535
   KEGG R03045; MetaNetX MNXR100691

15. 3-Hydroxyisobutyryl-Coenzyme A Hydrolase, EC 3.1.2.4
   H2O + 3-hydroxypropionyl-CoA -> CoA + H+ + hydracrylate  (cytosol)
   Genes: HIBCH
   Evidence: PMID 8824301
   MetaNetX MNXR94900

16. Beta-Aminopropion Aldehyde:NAD+ Oxidoreductase, Mitochondrial, EC 1.5.1.12
   H2O + NAD+ + 3-amino-propanal -> beta-alanine + 2 H+ + NADH  (mitochondria)
   Genes: ALDH2 or ALDH1B1 or ALDH4A1
   MetaNetX MNXR95891

17. Propenoyl Coenzyme A Hydrolase, Peroxisomal, EC 4.2.1.17
   H2O + acrylyl-CoA -> 3-hydroxypropionyl-CoA  (peroxisome)
   Genes: EHHADH
   Evidence: PMID 8188243
   MetaNetX MNXR100691

Genes: SMOX, ALDH3A2, ALDH2, ALDH1B1, ALDH9A1, ALDH7A1, GAD1, GAD2, GADL1, ABAT, UPB1, CARNS1, CNDP2, CNDP1, HADHA, EHHADH, ECHS1, AOC1, AOC3, AOC2, HIBCH, ALDH4A1

Subsystem: Beta-alanine metabolism